Drug metabolism in Campylobacter jejuni subsp jejuni LMG 23216
Subsystem of AGORA2 Campylobacter jejuni subsp jejuni LMG 23216, a genome-scale metabolic model of Campylobacter jejuni subsp jejuni LMG 23216, version 2.01. It holds 5 reactions and 2 genes.

1. Chloramphenicol Microbiota nitroreduction (CAP_NR)
   Chloramphenicol + H+ + NADPH <=> H2O + NADP+ + Nitrosochloramphenicol  (cytosol)
   Genes: 889239.3.217.peg or 889239.3.218.peg

2. Cytochrome Cbb3 oxidase (Ubiquinol), periplasmatic (CCOuqpp)
   4 H+ [cytosol] + 0.5 O2 [cytosol] + Ubiquinol-8 [cytosol] => H2O [cytosol] + 4 H+ [periplasm] + Ubiquinone-8 [cytosol]

3. Clonazepam Microbiota nitroreduction (CZP_NR)
   Clonazepam + 3 H+ + 3 NADPH <=> 7-Aminoclonazepam + 2 H2O + 3 NADP+  (cytosol)
   Genes: 889239.3.217.peg or 889239.3.218.peg

4. H+/K+ Gastric/Non-Gastric P-ATPase And ABC ATPase, periplasmatic (HKtpp), EC 3.6.3.10, 3.6.3.12
   ATP [cytosol] + H2O [cytosol] + potassium [periplasm] => ADP [cytosol] + H+ [periplasm] + potassium [cytosol] + phosphate [cytosol]

5. Nitrazepam Microbiota nitroreduction (NZP_NR)
   3 H+ + 3 NADPH + Nitrazepam, Benzalin, Neozepam <=> 7-Amino Nitrozepam + 2 H2O + 3 NADP+  (cytosol)
   Genes: 889239.3.217.peg or 889239.3.218.peg